Tyrosine metabolism - Achromobacter sp. JD417
KEGG pathway achj00350
Organism: Achromobacter sp. JD417 (Prokaryotes > Bacteria > Betaproteobacteria > Achromobacter)
The steps and any description are KEGG's general ones. This genome's genes are matched to them by orthology.
Only part of this genome's gene assignments is listed here.
Class: Metabolism > Amino acid metabolism

[Tyrosine degradation, tyrosine => homogentisate (module M00044, partly present)]
Step 1: L-Tyrosine <=> 3-(4-Hydroxyphenyl)pyruvate. L-Tyrosine + 2-Oxoglutarate <=> 3-(4-Hydroxyphenyl)pyruvate + L-Glutamate (R00734, EC 2.6.1.1, 2.6.1.9). Catalysed by aspartate aminotransferase: LN047_12230, LN047_25620; histidinol-phosphate aminotransferase: hisC (LN047_00910), hisC (LN047_07285), hisC (LN047_09015).
Step 2: 3-(4-Hydroxyphenyl)pyruvate => Homogentisate. Reaction R02521.
Step 3: Homogentisate => 4-Maleylacetoacetate. Homogentisate + Oxygen <=> 4-Maleylacetoacetate (R02519, EC 1.13.11.5). Catalysed by homogentisate 1,2-dioxygenase: hmgA (LN047_24370).
Step 4: 4-Maleylacetoacetate <=> 4-Fumarylacetoacetate (R03181, EC 5.2.1.2). Catalysed by maleylacetoacetate isomerase: maiA (LN047_07555), maiA (LN047_25980).
Step 5: 4-Fumarylacetoacetate => Acetoacetate + Fumarate. Acetoacetate + Fumarate <=> 4-Fumarylacetoacetate + H2O (R01364, EC 3.7.1.2). Catalysed by fumarylacetoacetase: fahA (LN047_24375).

[Further reactions]
- 2,5-Dihydroxybenzoate => Maleylpyruvate. 2,5-Dihydroxybenzoate + Oxygen <=> Maleylpyruvate (R02656, EC 1.13.11.4). Catalysed by gentisate 1,2-dioxygenase: LN047_02255.
- 2-Hydroxyhepta-2,4-dienedioate => 2,4-Dihydroxyhept-2-enedioate. 2-Hydroxyhepta-2,4-dienedioate + H2O <=> 2,4-Dihydroxyhept-2-enedioate (R06897, EC 4.2.1.-). Catalysed by 2-oxo-hept-3-ene-1,7-dioate hydratase: hpaH (LN047_15865).
- 2-Oxohept-3-enedioate => 2,4-Dihydroxyhept-2-enedioate. 2-Oxohept-3-enedioate + H2O <=> 2,4-Dihydroxyhept-2-enedioate (R04132, EC 4.2.1.-). Catalysed by 2-oxo-hept-3-ene-1,7-dioate hydratase: hpaH.
